Glyoxylate and dicarboxylate metabolism in Escherichia coli EC1849
Subsystem of AGORA2 Escherichia coli EC1849, a genome-scale metabolic model of Escherichia coli EC1849, version 2.01. It holds 16 reactions and 34 genes.

- 2-Hydroxy-3-oxoadipate + CO2 <-> 2-Oxoglutarate + glyoxylate + H+ in the cytosol. 2-Hydroxy-3-oxoadipate glyoxylate-lyase (carboxylating), encoded by BD85_RS11260.
- 2 glyoxylate + H+ -> 2-Hydroxy-3-oxopropanoate + CO2 in the cytosol. glyoxalate carboligase (EC 4.1.1.47), encoded by BD85_RS22270 or WP_001096881.1.
- 3-hydroxypyruvate <-> 2-Hydroxy-3-oxopropanoate in the cytosol. hydroxypyruvate isomerase (EC 5.3.1.22), encoded by WP_000943570.1 or BD85_RS22265.
- 2-Hydroxy-3-oxopropanoate + H+ + NADH -> D-glycerate + NAD+ in the cytosol. tartronate semialdehyde reductase irreversible, encoded by (WP_001303675.1 or WP_000765822.1 or BD85_RS06960 or BD85_RS22260) or (BD85_RS22260 or BD85_RS06960 or WP_000765822.1 or WP_001303675.1).
- ATP + D-glycerate -> D-Glycerate 2-phosphate + ADP + H+ in the cytosol. Glycerate Kinase (EC 2.7.1.165, 2.7.1.31), encoded by BD85_RS15185 or BD85_RS10250.
- 2-Hydroxy-3-oxopropanoate + H+ + NADPH <-> D-glycerate + NADP+ in the cytosol. tartronate semialdehyde reductase, NADP (EC 1.1.1.60), encoded by (WP_001303675.1 or WP_000765822.1 or BD85_RS06960 or BD85_RS22260) or (WP_001303675.1 or BD85_RS06960 or WP_000765822.1 or BD85_RS22260).
- glyoxylate + H2O + NAD+ -> 2 H+ + NADH + oxalate(2-) in the cytosol. Glyoxylate Oxidase, encoded by WP_000048659.1 or WP_000153502.1 or WP_001301920.1 or WP_000115947.1 or WP_001075666.1.
- CoA + H+ + L-malate <-> Acetyl-CoA + glyoxylate + H2O in the cytosol. Glyoxylate synthase, reversible (EC 2.3.3.9), encoded by 1005544.3.4888_44.peg.
- Formate + NAD+ -> CO2 + NADH in the cytosol. Formate Dehydrogenase (EC 1.2.1.2), encoded by BD85_RS05030 or (BD85_RS05045 or BD85_RS05040) or BD85_RS05035 or BD85_RS16065 or BD85_RS02895 or BD85_RS02890 or BD85_RS02875.
- glycolaldehyde + H2O + NAD+ <-> glycolate + 2 H+ + NADH in the cytosol. Glycolaldehyde dehydrogenase (EC 1.2.1.21), encoded by BD85_RS16295.
- H+ + (S)-lactaldehyde + NADH <-> (S)-propane-1,2-diol + NAD+ in the cytosol. lacaldehyde reductase (S-propane-1,2-diol forming) (EC 1.1.1.77), encoded by (WP_000013588.1 or BD85_RS08565) or (BD85_RS08565 or WP_000013588.1).
- 2-phosphonatoglycolate(3-) + H2O -> glycolate + phosphate in the cytosol. Phosphoglycolate Phosphatase (EC 3.1.3.18), encoded by WP_000032691.1 or BD85_RS05870.
- H+ + L-tartrate -> CO2 + D-glycerate in the cytosol. (R,R)-tartrate carboxy-lyase (D-glycerate-forming), irreversible, encoded by BD85_RS14380 and BD85_RS14380.
- L-tartrate -> H2O + Oxaloacetate in the cytosol. L(+)-tartrate dehydratase (EC 4.2.1.32), encoded by BD85_RS07250 or BD85_RS07255.
- NAD+ + L-tartrate <-> H+ + NADH + Oxaloglycolate in the cytosol. tartrate dehydrogenase (EC 1.1.1.93), encoded by (BD85_RS14380 and BD85_RS14380) or (WP_000978498.1 or BD85_RS14380).
- NAD+ + meso-Tartrate <-> H+ + NADH + Oxaloglycolate in the cytosol. meso-Tartaric acid:NAD+ oxidoreductase (EC 1.1.1.93), encoded by (BD85_RS14380 and BD85_RS14380) or (WP_000978498.1 or BD85_RS14380).